De Novo Triacylglycerol Biosynthesis TG(a-21:0/a-13:0/a-13:0) (SMP0110507, PW111550)

Organism: Bos taurus
Category: Metabolic

Summary
A triglyceride (TG, triacylglycerol, TAG, or triacylglyceride) is an ester derived from glycerol and three fatty acids. Triglycerides are the main constituents of body fat in humans and other animals, as well as vegetable fat. They are also present in the blood to enable the bidirectional transference of adipose fat and blood glucose from the liver, and are a major component of human skin oils (Wikipedia). De novo biosynthesis of triglycerides is also known as the phosphatidic acid pathway, and it is mainly associated with the liver and adipose tissue. All membrane-localized enzymes are coloured dark green in the image. First, dihydroxyacetone phosphate (or glycerone phosphate) from glycolysis is used by the cytosolic enzyme glycerol-3-phosphate dehydrogenase [NAD(+)] to synthesize sn-glycerol 3-phosphate. Second, the mitochondrial outer membrane enzyme glycerol-3-phosphate acyltransferase esterifies an acyl-group to the sn-1 position of sn-glycerol 3-phosphate to form 1-acyl-sn-glycerol 3-phosphate (lysophosphatidic acid or LPA). The next three steps are localized to the endoplasmic reticulum membrane. The enzyme 1-acyl-sn-glycerol-3-phosphate acyltransferase converts LPA into phosphatidic acid (1,2-diacyl-sn-glycerol 3-phosphate) by esterifying an acyl-group to the sn-2 position of the glycerol backbone. Next, magnesium-dependent phosphatidate phosphatase catalyzes the conversion of phosphatidic acid into diacylglycerol. Last, the enzyme diacylglycerol O-acyltransferase synthesizes triacylglycerol from diacylglycerol and a fatty acyl-CoA.

Reactions
1. NADH + Dihydroxyacetone phosphate + Hydrogen Ion => NAD + Glycerol 3-phosphate; catalyst: Glycerol-3-phosphate dehydrogenase [NAD(+)], cytoplasmic (GPD1)
2. Anteisoheneicosanoyl-CoA + Glycerol 3-phosphate => Coenzyme A + LPA(a-21:0/0:0); catalyst: Dihydroxyacetone phosphate acyltransferase (GNPAT)
3. Transport: LPA(a-21:0/0:0) [Mitochondrial Outer Membrane] => LPA(a-21:0/0:0) [Endoplasmic Reticulum Membrane]
4. Anteisotridecanoyl-CoA + LPA(a-21:0/0:0) => Coenzyme A + PA(a-21:0/a-13:0); catalyst: 1-acyl-sn-glycerol-3-phosphate acyltransferase alpha (AGPAT1)
5. PA(a-21:0/a-13:0) + Water => DG(a-21:0/a-13:0/0:0) + Phosphate; catalyst: Lipin 1 (LPIN1)
6. Anteisotridecanoyl-CoA + DG(a-21:0/a-13:0/0:0) => TG(a-21:0/a-13:0/a-13:0) + Coenzyme A; catalyst: Diacylglycerol O-acyltransferase 1 (DGAT1)

Linked pathways
Glycolysis via Dihydroxyacetone phosphate

Proteins
Glycerol-3-phosphate dehydrogenase [NAD(+)], cytoplasmic (GPD1, Q5EA88); Dihydroxyacetone phosphate acyltransferase (GNPAT, A4IF87); Lipin 1 (LPIN1, E1BPE8); Diacylglycerol O-acyltransferase 1 (DGAT1, Q8MK44); 1-acyl-sn-glycerol-3-phosphate acyltransferase alpha (AGPAT1, Q95JH2)

Metabolites
Anteisoheneicosanoyl-CoA; Anteisotridecanoyl-CoA; Coenzyme A; DG(a-21:0/a-13:0/0:0); Dihydroxyacetone phosphate; Glycerol 3-phosphate; Hydrogen Ion; LPA(a-21:0/0:0); NAD; NADH; PA(a-21:0/a-13:0); Phosphate; TG(a-21:0/a-13:0/a-13:0); Water